Arginine and proline metabolism in an organism or community that the file does not name
Subsystem of model_spneumoniaeR6 (BioSystemsUM/biomeneco), a genome-scale metabolic model of an organism or community that the file does not name. It holds 16 reactions and 14 genes.

1. 2-Oxoglutarate+NH3+NADPH+H+=>L-Glutamate+NADP++H2O (R00248_C3_cytop), EC 1.4.1.13, 1.4.1.3, 1.4.1.4
   2-Oxoglutarate + H+ + NH3 + NADPH → H2O + NADP+ + L-Glutamate  (cytoplasmic)
   Genes: gdhA [spr1181]

2. ATP+L-Glutamate=>ADP+L-Glutamyl5-phosphate (R00239_C3_cytop), EC 2.7.2.11
   ATP + L-Glutamate → L-Glutamyl 5-phosphate + ADP  (cytoplasmic)
   Genes: proB [spr0832]

3. L-Glutamyl5-phosphate+NADPH+H+=>L-Glutamate5-semialdehyde+Orthophosphate+NADP+ (R03313_C3_cytop), EC 1.2.1.41
   H+ + L-Glutamyl 5-phosphate + NADPH → L-Glutamate 5-semialdehyde + NADP+ + Orthophosphate  (cytoplasmic)
   Genes: proA [spr0833]

4. L-Glutamate5-semialdehyde<=>(S)-1-Pyrroline-5-carboxylate+H2O (R03314_C3_cytop)
   L-Glutamate 5-semialdehyde ⇌ H2O + (S)-1-Pyrroline-5-carboxylate  (cytoplasmic)

5. (S)-1-Pyrroline-5-carboxylate+NADPH+H+=>L-Proline+NADP+ (R01251_C3_cytop), EC 1.5.1.2
   H+ + (S)-1-Pyrroline-5-carboxylate + NADPH → L-Proline + NADP+  (cytoplasmic)
   Genes: proC [spr0834]

6. ATP+L-Glutamate+NH3=>ADP+Orthophosphate+L-Glutamine (R00253_C3_cytop), EC 6.3.1.2
   NH3 + ATP + L-Glutamate → L-Glutamine + Orthophosphate + ADP  (cytoplasmic)
   Genes: glnA [spr0444]

7. L-Glutamate+NH3=>L-Glutamine+H2O (R00256_C3_cytop), EC 1.4.1.13, 1.4.7.1, 3.5.1.2, 3.5.1.38, 6.3.5.4, 6.3.5.5
   NH3 + L-Glutamate → H2O + L-Glutamine  (cytoplasmic)
   Genes: spr0789 or carA [spr1154] or carB [spr1153]

8. ATP+NH3+CO2=>ADP+Carbamoylphosphate (R00150_C3_cytop), EC 2.7.2.2
   NH3 + ATP + CO2 → ADP + Carbamoyl phosphate  (cytoplasmic)
   Genes: arcC [spr1958]

9. ATP+L-Citrulline+L-Aspartate=>AMP+Diphosphate+N-(L-Arginino)succinate (R01954_C3_cytop), EC 6.3.4.5
   L-Citrulline + L-Aspartate + ATP → AMP + N-(L-Arginino)succinate + Diphosphate  (cytoplasmic)
   Genes: argG [spr0102]

10. N-(L-Arginino)succinate=>Fumarate+L-Arginine (R01086_C3_cytop), EC 4.3.2.1
   N-(L-Arginino)succinate → L-Arginine + Fumarate  (cytoplasmic)
   Genes: argH [spr0103]

11. L-Arginine=>Agmatine+CO2 (R00566_C3_cytop), EC 4.1.1.19
   L-Arginine → Agmatine + CO2  (cytoplasmic)

12. Agmatine+H2O=>N-Carbamoylputrescine+NH3 (R01416_C3_cytop), EC 3.5.3.12
   H2O + Agmatine → N-Carbamoylputrescine + NH3  (cytoplasmic)
   Genes: spr0822

13. N-Carbamoylputrescine+H2O=>Putrescine+CO2+NH3 (R01152_C3_cytop), EC 3.5.1.53
   H2O + N-Carbamoylputrescine → NH3 + Putrescine + CO2  (cytoplasmic)

14. S-Adenosylmethioninamine+Putrescine=>5'-Methylthioadenosine+Spermidine+H+ (R01920_C3_cytop), EC 2.5.1.16
   S-Adenosylmethioninamine + Putrescine → H+ + 5'-Methylthioadenosine + Spermidine  (cytoplasmic)
   Genes: speE [spr0819]

15. S-Adenosylmethioninamine+Spermidine<=>5'-Methylthioadenosine+Spermine+H+ (R02869_C3_cytop), EC 2.5.1.16, 2.5.1.22
   S-Adenosylmethioninamine + Spermidine ⇌ H+ + 5'-Methylthioadenosine + Spermine  (cytoplasmic)
   Genes: speE [spr0819] or spr0407

16. S-Adenosyl-L-methionine+H+=>S-Adenosylmethioninamine+CO2 (R00178_C3_cytop), EC 4.1.1.50
   H+ + S-Adenosyl-L-methionine → S-Adenosylmethioninamine + CO2  (cytoplasmic)